One subsystem of Model Exported from COBRA Toolbox (hongzhonglu/yeast_GEM_multi_omics_analysis), a genome-scale metabolic model of Saccharomyces cerevisiae S288C: 26 reactions and 7 genes.

- H+ + NADPH + trans-but-2-enoyl-ACP => NADP(+) + butanoyl-ACP in the cytoplasm. enoyl-ACP reductase (butanoyl-ACP), encoded by ETR1 [YBR026C].
- H+ + NADPH + trans-hex-2-enoyl-ACP => NADP(+) + hexanoyl-ACP in the cytoplasm. enoyl-ACP reductase (hexanoyl-ACP), encoded by ETR1 [YBR026C].
- H+ + NADPH + trans-oct-2-enoyl-ACP => NADP(+) + octanoyl-ACP in the cytoplasm. enoyl-ACP reductase (octanoyl-ACP), encoded by ETR1 [YBR026C].
- lauroyl-CoA + malonyl-CoA + H+ => CO2 + CoA + 3-oxotetradecanoyl-CoA in the cytoplasm. elongase I (3-oxotetradecanoyl-CoA), encoded by ELO1 [YJL196C].
- H+ + 3-oxotetradecanoyl-CoA + NADPH => NADP(+) + (S)-3-hydroxytetradecanoyl-CoA in the cytoplasm. B-ketoacyl-CoA reductase ((S)-3-hydroxytetradecanoyl-CoA), encoded by IFA38 [YBR159W].
- H+ + 3-oxooctadecanoyl-CoA + NADPH => NADP(+) + 3-hydroxyoctadecanoyl-CoA in the cytoplasm. B-ketoacyl-CoA reductase (3-hydroxyoctadecanoyl-CoA), encoded by IFA38 [YBR159W].
- H+ + NADPH + trans-tetradec-2-enoyl-CoA => myristoyl-CoA + NADP(+) in the cytoplasm. trans-2-enoyl-CoA reductase (n-C14:0CoA), encoded by TSC13 [YDL015C].
- malonyl-CoA + H+ + myristoyl-CoA => CO2 + CoA + 3-oxopalmitoyl-CoA in the cytoplasm. elongase I (3-oxopalmitoyl-CoA), encoded by ELO1 [YJL196C].
- H+ + 3-oxopalmitoyl-CoA + NADPH => NADP(+) + (S)-3-hydroxypalmitoyl-CoA in the cytoplasm. B-ketoacyl-CoA reductase ((S)-3-hydroxypalmitoyl-CoA), encoded by IFA38 [YBR159W].
- H+ + NADPH + trans-hexadec-2-enoyl-CoA => palmitoyl-CoA + NADP(+) in the cytoplasm. trans-2-enoyl-CoA reductase (n-C16:0CoA), encoded by TSC13 [YDL015C].
- H+ + palmitoyl-CoA + oxygen + NADH => 2 H2O + palmitoleoyl-CoA(4-) + NAD in the cytoplasm. palmitoyl-CoA desaturase (n-C16:0CoA -> n-C16:1CoA), ER membrane, encoded by OLE1 [YGL055W].
- H+ + NADPH + trans-octadec-2-enoyl-CoA => stearoyl-CoA + NADP(+) in the cytoplasm. trans-2-enoyl-CoA reductase (n-C18:0CoA), encoded by TSC13 [YDL015C].
- malonyl-CoA + H+ + stearoyl-CoA => CO2 + CoA + 3-oxoicosanoyl-CoA in the cytoplasm. elongase II or III (3-oxoicosanoyl-CoA), encoded by ELO2 [YCR034W] or ELO3 [YLR372W].
- H+ + 3-oxoicosanoyl-CoA + NADPH => NADP(+) + 3-hydroxyicosanoyl-CoA in the cytoplasm. B-ketoacyl-CoA reductase (3-hydroxyicosanoyl-CoA), encoded by IFA38 [YBR159W].
- H+ + stearoyl-CoA + oxygen + NADH => 2 H2O + NAD + oleoyl-CoA in the cytoplasm. stearoyl-CoA desaturase (n-C18:0CoA -> n-C18:1CoA), ER membrane, encoded by OLE1 [YGL055W].
- H+ + NADPH + trans-icos-2-enoyl-CoA => icosanoyl-CoA + NADP(+) in the cytoplasm. trans-2-enoyl-CoA reductase (n-C20:0CoA), encoded by TSC13 [YDL015C].
- malonyl-CoA + H+ + icosanoyl-CoA => CO2 + CoA + 3-oxodocosanoyl-CoA in the cytoplasm. elongase II or III (3-oxodocosanoyl-CoA), encoded by ELO2 [YCR034W] or ELO3 [YLR372W].
- H+ + 3-oxodocosanoyl-CoA + NADPH => NADP(+) + 3-hydroxydocosanoyl-CoA in the cytoplasm. B-ketoacyl-CoA reductase (3-hydroxydocosanoyl-CoA), encoded by IFA38 [YBR159W].
- H+ + NADPH + trans-docos-2-enoyl-CoA => docosanoyl-CoA + NADP(+) in the cytoplasm. trans-2-enoyl-CoA reductase (n-C22:0CoA), encoded by TSC13 [YDL015C].
- malonyl-CoA + H+ + docosanoyl-CoA => CO2 + CoA + 3-oxotetracosanoyl-CoA in the cytoplasm. elongase II or III (3-oxotetracosanoyl-CoA), encoded by ELO2 [YCR034W] or ELO3 [YLR372W].
- H+ + 3-oxotetracosanoyl-CoA + NADPH => NADP(+) + 3-hydroxytetracosanoyl-CoA in the cytoplasm. B-ketoacyl-CoA reductase (3-hydroxytetracosanoyl-CoA), encoded by IFA38 [YBR159W]. MetaNetX ID curated (PR #220)
- H+ + NADPH + trans-tetracos-2-enoyl-CoA => tetracosanoyl-CoA + NADP(+) in the cytoplasm. trans-2-enoyl-CoA reductase (n-C24:0CoA), encoded by TSC13 [YDL015C].
- malonyl-CoA + H+ + tetracosanoyl-CoA => CO2 + CoA + 3-oxohexacosanoyl-CoA in the cytoplasm. elongase III (3-oxohexacosanoyl-CoA), encoded by ELO3 [YLR372W].
- H+ + 3-oxohexacosanoyl-CoA + NADPH => NADP(+) + (S)-3-hydroxyhexacosanoyl-CoA in the cytoplasm. B-ketoacyl-CoA reductase ((S)-3-hydroxyhexacosanoyl-CoA), encoded by IFA38 [YBR159W].
- H+ + NADPH + trans-hexacos-2-enoyl-CoA => NADP(+) + hexacosanoyl-CoA in the cytoplasm. trans-2-enoyl-CoA reductase (n-C26:0CoA), encoded by TSC13 [YDL015C].
- H2O + trans-2,cis-9-octadecadienoyl-CoA => CoA + H+ + (9Z,12Z)-octadecadienoate in the cytoplasm. palmitoyl-CoA hydrolase, no gene assigned. metabolites observed in metabolomics data (PR #156)

Genes: ETR1, ELO1, ELO2, ELO3, IFA38, TSC13, OLE1

Subsystem: Biosynthesis of unsaturated fatty acids